One subsystem of AGORA2 Lactobacillus paracasei subsp paracasei Lpp74, a genome-scale metabolic model of Lactobacillus paracasei subsp paracasei Lpp74, version 2.01: 11 reactions and 22 genes.
Reactions are grouped by the subsystem they have in other AGORA2 strains.

- 2-Hydroxybutyrate + NAD+ ⇌ 2-Oxobutanoate + H+ + NADH in the cytoplasm. 2-Hydroxybutyrate:NAD+ Oxidoreductase (EC 1.1.1.27), encoded by WP_003563599.1 or LPP74_RS11035 or LPP74_RS03930 or LPP74_RS13865 or LPP74_RS05525 or WP_003662706.1.
- 2-Oxobutanoate + CoA → Formate + Propanoyl-CoA in the cytoplasm. 2-Oxobutanoate formate lyase (EC 2.3.1.54), encoded by LPP74_RS08965.
- choloyl-CoA(4-) + Propanoyl-CoA ⇌ 3alpha,7alpha,12alpha-trihydroxy-24-oxo-5beta-cholestan-26-oyl-CoA(4-) + CoA in the cytoplasm. Propanoyl-CoA:acetyl-CoA C-acyltransferase, encoded by LPP74_RS05380.
- phosphate + Propanoyl-CoA → CoA + Propanoyl phosphate in the cytoplasm. Phosphate acetyltransferase (EC 2.3.1.8), encoded by LPP74_RS08265 or WP_003587532.1.
- ADP + Propanoyl phosphate ⇌ ATP + Propionate in the cytoplasm. Propionate kinase (EC 2.7.2.1), encoded by WP_003583008.1 or LPP74_RS09505 or LPP74_RS12605 or WP_004559973.1.
- (S)-methylmalonyl-CoA(5-) + Pyruvate ⇌ Oxaloacetate + Propanoyl-CoA in the cytoplasm. S 2 Methyl 3 oxopropanoyl CoA pyruvate carboxyltransferase, encoded by LPP74_RS02465 or WP_003575122.1.
- Malonyl-CoA + Pyruvate ⇌ Acetyl-CoA + Oxaloacetate in the cytoplasm. Malonyl CoA pyruvate carboxytransferase, encoded by WP_003575122.1 or LPP74_RS02465.
- Acetoacetate + ATP + CoA → Acetoacetyl-CoA + AMP + Diphosphate in the cytoplasm. Acetoacetyl Coenzyme A:Acetate Coa-Transferase (EC 6.2.1.16), encoded by unknown gene and (WP_003588903.1 or LPP74_RS09990).
- ATP + H+ + Isobutyrate, 2-Methylpropanoate ⇌ 2-Methylpropanoyl phosphate + ADP in the cytoplasm. ATP:branched-chain-fatty-acid 1-phosphotransferase, encoded by WP_003562667.1.
- H2O + (S)-methylmalonyl-CoA(5-) ⇌ Methylmalonate + CoA + H+ in the cytoplasm. (S)-Methylmalonyl-CoA hydrolase, encoded by LPP74_RS12980.
- CoA + 3-oxopropanoate + NADP+ ⇌ H+ + Malonyl-CoA + NADPH in the cytoplasm. 3-Oxopropanoate:NADP+ oxidoreductase (decarboxylating, CoA-acetylating), encoded by WP_003577304.1 or LPP74_RS01815.

Genes: WP_003563599.1, LPP74_RS11035, LPP74_RS03930, LPP74_RS13865, LPP74_RS05525, WP_003662706.1, WP_003588903.1, LPP74_RS09990, WP_003562667.1, WP_003575122.1, LPP74_RS02465, LPP74_RS12980, WP_003577304.1, LPP74_RS01815, LPP74_RS08965, WP_003583008.1, LPP74_RS09505, LPP74_RS12605, WP_004559973.1, LPP74_RS05380, LPP74_RS08265, WP_003587532.1

Subsystem: Propanoate metabolism